One subsystem of Pichia pastoris GEM model (genmnz/ashry), a genome-scale metabolic model of Komagataella pastoris: 13 reactions.

- G10694 [endoplasmic Reticulum] <=> G10694 [Golgi Apparatus]. m7masnB transport from endoplasmic reticulum to Golgi apparatus, no gene assigned.
- (Man)1 (Ser/Thr)1 [endoplasmic Reticulum] <=> (Man)1 (Ser/Thr)1 [Golgi Apparatus]. O-linked mannosyl transport, Golgi, no gene assigned.
- Chitin (monomer) [Golgi Apparatus] <=> Chitin (monomer) [cytosol]. Chitin transport, Golgi, no gene assigned.
- Mannan [cytosol] <=> Mannan [Golgi Apparatus]. Mannan transport into Golgi, no gene assigned.
- GDP [Golgi Apparatus] <=> GDP [cytosol]. GDP intracellular transport, no gene assigned.
- GMP [Golgi Apparatus] + GDP-D-mannose [cytosol] => GMP [cytosol] + GDP-D-mannose [Golgi Apparatus]. GDP-mannose antiport, no gene assigned.
- UDPgalactose [cytosol] => UDPgalactose [Golgi Apparatus]. UDPgalactose transport (Golgi apparatus), no gene assigned.
- H+ [cytosol] + Phosphate [cytosol] <=> Phosphate [Golgi Apparatus] + H+ [Golgi Apparatus]. Orthophosphate golgi transport, no gene assigned.
- ATP [cytosol] + ADP [Golgi Apparatus] + H+ [Golgi Apparatus] <=> H+ [cytosol] + ADP [cytosol] + ATP [Golgi Apparatus]. ADP-ATP golgi transport, no gene assigned.
- CO2 [cytosol] <=> CO2 [Golgi Apparatus]. CO2 Golgi transport, no gene assigned.
- phosphatidylethanolamine, yeast-specific [cytosol] <=> phosphatidylethanolamine, yeast-specific [Golgi Apparatus]. phosphatidylethanolamine Golgi transport, yeast-specific, no gene assigned.
- phosphatidylserine, yeast-specific [cytosol] <=> phosphatidylserine, yeast-specific [Golgi Apparatus]. phosphatidylserine Golgi transport, yeast-specific, no gene assigned.
- H2O [cytosol] <=> H2O [Golgi Apparatus]. Water transport into golgi, no gene assigned.

Subsystem: Transport, Golgi Apparatus